One subsystem of Aedes_orthofinder_Recon3D (natJimenez/eukaryo_methods), a genome-scale metabolic model of Homo sapiens: 3 reactions and 4 genes.
The model file names no subsystems; reactions are grouped by the subsystem or pathway that their identifiers have in BiGG, VMH, KEGG or MetaCyc, so a group may be only a fragment of its pathway.

1. Adenosylhomocysteinase, EC 3.3.1.1
   S-Adenosyl-L-homocysteine + H2O <-> Adenosine + L-Homocysteine  (cytosol)
   Genes: (5570455) or (5579820) or (5579820)

2. Cystathionine beta synthase, EC 4.2.1.22
   L-Homocysteine + L-Serine -> L-Cystathionine + H2O  (cytosol)
   Genes: 5570648

3. Cystathionine g lyase, EC 4.4.1.1
   L-Cystathionine + H2O -> 2-Oxobutanoate + L-Cysteine + Ammonium  (cytosol)
   Genes: (5564056) or (5564056)

Genes: 5564056, 5570648, 5570455, 5579820

Subsystem: Methionine Metabolism